KBase model GCF_000016825.1: Pantothenate and CoA biosynthesis
Organism: Limosilactobacillus reuteri subsp. reuteri JCM 1112 = DSM 20016
11 reactions and 7 genes.
The model file names no subsystems; reactions are grouped by the subsystem or pathway that their identifiers have in BiGG, VMH, KEGG or MetaCyc, so a group may be only a fragment of its pathway.

- CoA + apo-ACP ⇌ Adenosine 3-5-bisphosphate + ACP in the cytosol. CoA:apo-[acyl-carrier-protein] pantetheinephosphotransferase (EC 2.7.8.-, 2.7.8.7), encoded by LREU_RS01300.
- ATP + PAN ⇌ ADP + H+ + 4-phosphopantothenate in the cytosol. ATP:pantothenate 4'-phosphotransferase (EC 2.7.1.33), encoded by LREU_RS08465.
- CTP + L-Cysteine + 4-phosphopantothenate → PPi + CMP + 2 H+ + (R)-4'-Phosphopantothenoyl-L-cysteine in the cytosol. (R)-4'-Phosphopantothenate:L-cysteine ligase (EC 6.3.2.5), encoded by LREU_RS06160.
- H+ + (R)-4'-Phosphopantothenoyl-L-cysteine → CO2 + Phosphopantetheine in the cytosol. N-[(R)-4'-Phosphopantothenoyl]-L-cysteine carboxy-lyase (EC 4.1.1.36), encoded by LREU_RS06160.
- ATP + Phosphopantetheine ⇌ PPi + Dephospho-CoA in the cytosol. ATP:pantetheine-4'-phosphate adenylyltransferase (EC 2.7.7.3), encoded by LREU_RS03460.
- ATP + Dephospho-CoA → ADP + CoA + H+ in the cytosol. ATP:dephospho-CoA 3'-phosphotransferase (EC 2.7.1.24), encoded by LREU_RS06520.
- ATP + L-Cysteine + 4-phosphopantothenate → PPi + AMP + 2 H+ + (R)-4'-Phosphopantothenoyl-L-cysteine in the cytosol. (R)-4'-Phosphopantothenate:L-cysteine ligase (EC 6.3.2.5, 6.3.2.51), encoded by LREU_RS06160.
- NADP + Pantoate ⇌ NADPH + H+ + 2-Dehydropantoate in the cytosol. (R)-Pantoate:NADP+ 2-oxidoreductase (EC 1.1.1.169), encoded by LREU_RS01825 and LREU_RS09715.
- NADPH + H+ + ALCTT → NADP + 2,3-Dihydroxy-isovalerate in the cytosol. 2,3-Dihydroxy-3-methylbutanoate:NADP+ oxidoreductase (isomerizing) (EC 1.1.1.86), no gene assigned.
- 2,3-Dihydroxy-isovalerate → H2O + 3-Methyl-2-oxobutanoate in the cytosol. 2,3-Dihydroxy-3-methylbutanoate hydro-lyase (EC 4.2.1.9), no gene assigned.
- H2O + 3-Methyl-2-oxobutanoate + 5-10-Methylenetetrahydrofolate → Tetrahydrofolate + 2-Dehydropantoate in the cytosol. 5,10-Methylenetetrahydrofolate:3-methyl-2-oxobutanoate hydroxymethyltransferase (EC 2.1.2.11), no gene assigned.

Genes: LREU_RS06160, LREU_RS06520, LREU_RS03460, LREU_RS01300, LREU_RS08465, LREU_RS01825, LREU_RS09715